Ubiquinone and other terpenoid-quinone biosynthesis in Limosilactobacillus reuteri
Subsystem of Lactobacillus reuteri strain HI24 (Tjmoutinho/Lactobacillus), a genome-scale metabolic model of Limosilactobacillus reuteri. It holds 9 reactions and 6 genes.
The model file names no subsystems; reactions are grouped by the subsystem or pathway that their identifiers have in BiGG, VMH, KEGG or MetaCyc, so a group may be only a fragment of its pathway.

1. L-Tyrosine:2-oxoglutarate aminotransferase (rxn00527_c), EC 2.6.1.1, 2.6.1.5, 2.6.1.57
   2-Oxoglutarate + L-Tyrosine ⇌ L-Glutamate + p-hydroxyphenylpyruvate  (cytosol)
   Genes: 1598_._264_._peg_._2199 or 1598_._264_._peg_._812 or 1598_._264_._peg_._890

2. O-Succinylbenzoate:CoA ligase (AMP-forming) (rxn02831_c), EC 6.2.1.26
   ATP + CoA + Succinylbenzoate → PPi + AMP + H+ + Succinylbenzoyl-CoA  (cytosol)
   Genes: 1598_._264_._peg_._1935 or 1598_._264_._peg_._1936

3. 4-(2-carboxyphenyl)-4-oxobutanoyl-CoA dehydratase (cyclizing) (rxn05024_c), EC 4.1.3.36
   H+ + Succinylbenzoyl-CoA → H2O + 1,4-Dihydroxy-2-naphthoyl-CoA  (cytosol)
   Genes: 1598_._264_._peg_._1937

4. all-trans-octaprenyl-diphosphate:4-hydroxybenzoate 3-octaprenyltransferase (rxn03893_c), EC 2.5.1.-, 2.5.1.39
   4-Hydroxybenzoate + Farnesylfarnesylgeraniol → PPi + H+ + 3-Octaprenyl-4-hydroxybenzoate  (cytosol)

5. 3-octaprenyl-4-hydroxybenzoate carboxy-lyase (rxn03393_c), EC 4.1.1.-
   H+ + 3-Octaprenyl-4-hydroxybenzoate → CO2 + 2-Octaprenylphenol  (cytosol)

6. rxn03397_c, EC 2.1.1.201
   S-Adenosyl-L-methionine + 2-Octaprenyl-6-methoxy-1,4-benzoquinone → S-Adenosyl-homocysteine + H+ + 2-Octaprenyl-3-methyl-6-methoxy-1,4-benzoquinone  (cytosol)

7. 2-Octaprenyl-3-methyl-6-methoxy-1,4-benzoquinone ,NADPH2:oxygen oxidoreductase (rxn04139_c), EC 1.14.13.-
   NADPH + O2 + H+ + 2-Octaprenyl-3-methyl-6-methoxy-1,4-benzoquinone → H2O + NADP + 2-Octaprenyl-3-methyl-5-hydroxy-6-methoxy-1,4-benzoquinone  (cytosol)

8. 3-demethylubiquinone-9 3-o-methyltransferase (rxn11946_c), EC 2.1.1.64
   S-Adenosyl-L-methionine + 2-Octaprenyl-3-methyl-5-hydroxy-6-methoxy-1,4-benzoquinone → S-Adenosyl-homocysteine + H+ + Ubiquinone-8  (cytosol)

9. S-adenosyl-L-methionine:3-(all-trans-octaprenyl)benzene-1,2-diol 2-O-methyltransferase (rxn03395_c), EC 2.1.1.222
   S-Adenosyl-L-methionine + 2-Octaprenyl-6-hydroxyphenol → S-Adenosyl-homocysteine + H+ + 2-Octaprenyl-6-methoxyphenol  (cytosol)

Genes: 1598_._264_._peg_._2199, 1598_._264_._peg_._812, 1598_._264_._peg_._890, 1598_._264_._peg_._1937, 1598_._264_._peg_._1935, 1598_._264_._peg_._1936